One subsystem of Lactobacillus rhamnosus strain Lrh9 (Tjmoutinho/Lactobacillus), a genome-scale metabolic model of Lacticaseibacillus rhamnosus: 6 reactions and 2 genes.
The model file names no subsystems; reactions are grouped by the subsystem or pathway that their identifiers have in BiGG, VMH, KEGG or MetaCyc, so a group may be only a fragment of its pathway.

- H2O + Taurochenodeoxycholate ⇌ Taurine + Chenodiol in the cytosol. chenodeoxycholoyltaurine amidohydrolase (EC 3.5.1.24, 3.5.1.74), encoded by 47715_._150_._peg_._21.
- H2O + Taurocholate ⇌ Taurine + Cholate in the cytosol. Taurocholate amidohydrolase (EC 3.5.1.24), encoded by 47715_._150_._peg_._21.
- H2O + Glycocholate ⇌ Glycine + Cholate in the cytosol. Glycocholate amidohydrolase (EC 3.5.1.24), encoded by 47715_._150_._peg_._21.
- H2O + Glycochenodeoxycholate ⇌ Glycine + Chenodiol in the cytosol. Glycochenodeoxycholate amidohydrolase (EC 3.5.1.24), encoded by 47715_._150_._peg_._21.
- Propionyl-CoA + Choloyl-CoA ⇌ CoA + 3alpha,7alpha,12alpha-Trihydroxy-5beta-24-oxocholestanoyl-CoA in the cytosol. 3alpha,7alpha,12alpha-trihydroxy-5beta-cholanoyl-CoA:propanoyl-CoA C-acyltransferase (EC 2.3.1.176), encoded by 47715_._150_._peg_._352.
- Propionyl-CoA + Chenodeoxycholoyl-CoA ⇌ CoA + 3alpha,7alpha-Dihydroxy-5beta-24-oxocholestanoyl-CoA in the cytosol. Propanoyl-CoA:acetyl-CoA C-acyltransferase (EC 2.3.1.176), encoded by 47715_._150_._peg_._352.

Genes: 47715_._150_._peg_._21, 47715_._150_._peg_._352

Subsystem: Primary bile acid biosynthesis